Organism: Bos taurus
Category: Metabolite Pathway / Metabolic
Propagated by homology from SMP0016541

Description
A triglyceride (TG, triacylglycerol, TAG, or triacylglyceride) is an ester derived from glycerol and three fatty acids. Triglycerides are the main constituents of body fat in humans and other animals, as well as vegetable fat. They are also present in the blood to enable the bidirectional transference of adipose fat and blood glucose from the liver, and are a major component of human skin oils (Wikipedia). De novo biosynthesis of triglycerides is also known as the phosphatidic acid pathway, and it is mainly associated with the liver and adipose tissue. All membrane-localized enzymes are coloured dark green in the image. First, dihydroxyacetone phosphate (or glycerone phosphate) from glycolysis is used by the cytosolic enzyme glycerol-3-phosphate dehydrogenase [NAD(+)] to synthesize sn-glycerol 3-phosphate. Second, the mitochondrial outer membrane enzyme glycerol-3-phosphate acyltransferase esterifies an acyl-group to the sn-1 position of sn-glycerol 3-phosphate to form 1-acyl-sn-glycerol 3-phosphate (lysophosphatidic acid or LPA). The next three steps are localized to the endoplasmic reticulum membrane. The enzyme 1-acyl-sn-glycerol-3-phosphate acyltransferase converts LPA into phosphatidic acid (1,2-diacyl-sn-glycerol 3-phosphate) by esterifying an acyl-group to the sn-2 position of the glycerol backbone. Next, magnesium-dependent phosphatidate phosphatase catalyzes the conversion of phosphatidic acid into diacylglycerol. Last, the enzyme diacylglycerol O-acyltransferase synthesizes triacylglycerol from diacylglycerol and a fatty acyl-CoA.

Reactions
1. NADH + Dihydroxyacetone phosphate + Hydrogen Ion => NAD + Glycerol 3-phosphate; enzyme: Glycerol-3-phosphate dehydrogenase [NAD(+)], cytoplasmic (GPD1)
2. Tetradecanoyl-CoA + Glycerol 3-phosphate => Coenzyme A + LPA(14:0/0:0); enzyme: Dihydroxyacetone phosphate acyltransferase (GNPAT)
3. Transport: LPA(14:0/0:0) [Mitochondrial Outer Membrane] => LPA(14:0/0:0) [Endoplasmic Reticulum Membrane]
4. LPA(14:0/0:0) + Meadoyl-CoA => Coenzyme A + PA(14:0/20:3(5Z,8Z,11Z)); enzyme: 1-acyl-sn-glycerol-3-phosphate acyltransferase alpha (AGPAT1)
5. Water + PA(14:0/20:3(5Z,8Z,11Z)) => DG(14:0/20:3(5Z,8Z,11Z)/0:0) + Phosphate; enzyme: Lipin 1 (LPIN1)
6. DG(14:0/20:3(5Z,8Z,11Z)/0:0) + Eicosatetraenoyl-CoA => Coenzyme A + TG(14:0/20:3(5Z,8Z,11Z)/20:4(8Z,11Z,14Z,17Z)); enzyme: Diacylglycerol O-acyltransferase 1 (DGAT1)

Linked pathways
Glycolysis via Dihydroxyacetone phosphate

Proteins
Glycerol-3-phosphate dehydrogenase [NAD(+)], cytoplasmic (GPD1, Q5EA88); Dihydroxyacetone phosphate acyltransferase (GNPAT, A4IF87); Lipin 1 (LPIN1, E1BPE8); Diacylglycerol O-acyltransferase 1 (DGAT1, Q8MK44); 1-acyl-sn-glycerol-3-phosphate acyltransferase alpha (AGPAT1, Q95JH2)

Metabolites
Coenzyme A; DG(14:0/20:3(5Z,8Z,11Z)/0:0); Dihydroxyacetone phosphate; Eicosatetraenoyl-CoA; Glycerol 3-phosphate; Hydrogen Ion; LPA(14:0/0:0); Meadoyl-CoA; NAD; NADH; PA(14:0/20:3(5Z,8Z,11Z)); Phosphate; TG(14:0/20:3(5Z,8Z,11Z)/20:4(8Z,11Z,14Z,17Z)); Tetradecanoyl-CoA; Water

References
PMID 8944226, PMID 16305752, PMID 11860120, PMID 19393038, PMID 11827942, PMID 12077321

Pathway: De Novo Triacylglycerol Biosynthesis TG(14:0/20:3(5Z,8Z,11Z)/20:4(8Z,11Z,14Z,17Z)) (SMP0072985, PW074001)